Fatty acid biosynthesis - Enterobacter lignolyticus G5
KEGG pathway kle00061
Organism: Enterobacter lignolyticus G5 (Prokaryotes > Bacteria > Enterobacteria > Pluralibacter)
The steps and any description are KEGG's general ones. This genome's genes are matched to them by orthology.
Class: Metabolism > Lipid metabolism

Fatty acid biosynthesis, elongation (module M00083, complete in this genome)
(1) Acetyl-[acyl-carrier protein] + Malonyl-[acyl-carrier protein] => Acetoacetyl-[acp]. Acetyl-[acyl-carrier protein] + Malonyl-[acyl-carrier protein] <=> Acetoacetyl-[acp] + CO2 + Acyl-carrier protein (R04355, EC 2.3.1.179, 2.3.1.41). Catalysed by 3-oxoacyl-[acyl-carrier-protein] synthase I: AO703_14865, AO703_20125; 3-oxoacyl-[acyl-carrier-protein] synthase II: AO703_08700, AO703_20140.
(2) Acetoacetyl-[acp] <=> (3R)-3-Hydroxybutanoyl-[acyl-carrier protein]. (3R)-3-Hydroxybutanoyl-[acyl-carrier protein] + NADP+ <=> Acetoacetyl-[acp] + NADPH + H+ (R04533, EC 1.1.1.100). Catalysed by 3-oxoacyl-[acyl-carrier protein] reductase: AO703_04665, fabG (AO703_08690), AO703_18165, fabG (AO703_20135).
(3) (3R)-3-Hydroxybutanoyl-[acyl-carrier protein] <=> But-2-enoyl-[acyl-carrier protein]. (3R)-3-Hydroxybutanoyl-[acyl-carrier protein] <=> But-2-enoyl-[acyl-carrier protein] + H2O (R04428, EC 4.2.1.59). Catalysed by 3-hydroxyacyl-[acyl-carrier protein] dehydratase / trans-2-decenoyl-[acyl-carrier protein] isomerase: AO703_07955; 3-hydroxyacyl-[acyl-carrier-protein] dehydratase: AO703_04155, AO703_08100.
(4) But-2-enoyl-[acyl-carrier protein] <=> Butyryl-[acp]. Butyryl-[acp] + NAD+ <=> But-2-enoyl-[acyl-carrier protein] + NADH + H+ (R04429, EC 1.3.1.9). Catalysed by enoyl-[acyl-carrier protein] reductase I: AO703_09750; enoyl-[acyl-carrier protein] reductase / trans-2-enoyl-CoA reductase (NAD+): AO703_11380. Alternatively: Butyryl-[acp] + NADP+ <=> But-2-enoyl-[acyl-carrier protein] + NADPH + H+ (R04430, EC 1.3.1.10). Catalysed by enoyl-[acyl-carrier protein] reductase I: AO703_09750.
(5) Butyryl-[acp] + Malonyl-[acyl-carrier protein] => 3-Oxohexanoyl-[acp]. Butyryl-[acp] + Malonyl-[acyl-carrier protein] <=> 3-Oxohexanoyl-[acp] + CO2 + Acyl-carrier protein (R04952, EC 2.3.1.179, 2.3.1.41). Catalysed by 3-oxoacyl-[acyl-carrier-protein] synthase I: AO703_14865, AO703_20125; 3-oxoacyl-[acyl-carrier-protein] synthase II: AO703_08700, AO703_20140.
(6) 3-Oxohexanoyl-[acp] <=> (3R)-3-Hydroxyhexanoyl-[acyl-carrier protein]. (3R)-3-Hydroxyhexanoyl-[acyl-carrier protein] + NADP+ <=> 3-Oxohexanoyl-[acp] + NADPH + H+ (R04953, EC 1.1.1.100). Catalysed by 3-oxoacyl-[acyl-carrier protein] reductase: AO703_04665, fabG, AO703_18165.
(7) (3R)-3-Hydroxyhexanoyl-[acyl-carrier protein] <=> trans-Hex-2-enoyl-[acp]. (3R)-3-Hydroxyhexanoyl-[acyl-carrier protein] <=> trans-Hex-2-enoyl-[acp] + H2O (R04954, EC 4.2.1.59). Catalysed by 3-hydroxyacyl-[acyl-carrier protein] dehydratase / trans-2-decenoyl-[acyl-carrier protein] isomerase: AO703_07955; 3-hydroxyacyl-[acyl-carrier-protein] dehydratase: AO703_04155, AO703_08100.
(8) trans-Hex-2-enoyl-[acp] <=> Hexanoyl-[acp]. Hexanoyl-[acp] + NAD+ <=> trans-Hex-2-enoyl-[acp] + NADH + H+ (R04955, EC 1.3.1.9). Catalysed by enoyl-[acyl-carrier protein] reductase I: AO703_09750; enoyl-[acyl-carrier protein] reductase / trans-2-enoyl-CoA reductase (NAD+): AO703_11380. Alternatively: Hexanoyl-[acp] + NADP+ <=> trans-Hex-2-enoyl-[acp] + NADPH + H+ (R04956, EC 1.3.1.10). Catalysed by enoyl-[acyl-carrier protein] reductase I: AO703_09750.
(9) Hexanoyl-[acp] + Malonyl-[acyl-carrier protein] => 3-Oxooctanoyl-[acp]. Hexanoyl-[acp] + Malonyl-[acyl-carrier protein] <=> 3-Oxooctanoyl-[acp] + CO2 + Acyl-carrier protein (R04957, EC 2.3.1.179, 2.3.1.41). Catalysed by 3-oxoacyl-[acyl-carrier-protein] synthase I: AO703_14865, AO703_20125; 3-oxoacyl-[acyl-carrier-protein] synthase II: AO703_08700, AO703_20140.
(10) 3-Oxooctanoyl-[acp] <=> (3R)-3-Hydroxyoctanoyl-[acyl-carrier protein]. (3R)-3-Hydroxyoctanoyl-[acyl-carrier protein] + NADP+ <=> 3-Oxooctanoyl-[acp] + NADPH + H+ (R04536, EC 1.1.1.100). Catalysed by 3-oxoacyl-[acyl-carrier protein] reductase: AO703_04665, fabG, AO703_18165.
(11) (3R)-3-Hydroxyoctanoyl-[acyl-carrier protein] <=> trans-Oct-2-enoyl-[acp]. (3R)-3-Hydroxyoctanoyl-[acyl-carrier protein] <=> trans-Oct-2-enoyl-[acp] + H2O (R04537, EC 4.2.1.59). Catalysed by 3-hydroxyacyl-[acyl-carrier protein] dehydratase / trans-2-decenoyl-[acyl-carrier protein] isomerase: AO703_07955; 3-hydroxyacyl-[acyl-carrier-protein] dehydratase: AO703_04155, AO703_08100.
(12) trans-Oct-2-enoyl-[acp] <=> Octanoyl-[acp]. Octanoyl-[acp] + NAD+ <=> trans-Oct-2-enoyl-[acp] + NADH + H+ (R04958, EC 1.3.1.9). Catalysed by enoyl-[acyl-carrier protein] reductase I: AO703_09750; enoyl-[acyl-carrier protein] reductase / trans-2-enoyl-CoA reductase (NAD+): AO703_11380. Alternatively: Octanoyl-[acp] + NADP+ <=> trans-Oct-2-enoyl-[acp] + NADPH + H+ (R04959, EC 1.3.1.10). Catalysed by enoyl-[acyl-carrier protein] reductase I: AO703_09750.
(13) Octanoyl-[acp] + Malonyl-[acyl-carrier protein] => 3-Oxodecanoyl-[acp]. Octanoyl-[acp] + Malonyl-[acyl-carrier protein] <=> 3-Oxodecanoyl-[acp] + CO2 + Acyl-carrier protein (R04960, EC 2.3.1.179, 2.3.1.41). Catalysed by 3-oxoacyl-[acyl-carrier-protein] synthase I: AO703_14865, AO703_20125; 3-oxoacyl-[acyl-carrier-protein] synthase II: AO703_08700, AO703_20140.
(14) 3-Oxodecanoyl-[acp] <=> (3R)-3-Hydroxydecanoyl-[acyl-carrier protein]. (3R)-3-Hydroxydecanoyl-[acyl-carrier protein] + NADP+ <=> 3-Oxodecanoyl-[acp] + NADPH (R04534, EC 1.1.1.100). Catalysed by 3-oxoacyl-[acyl-carrier protein] reductase: AO703_04665, fabG, AO703_18165.
(15) (3R)-3-Hydroxydecanoyl-[acyl-carrier protein] <=> trans-Dec-2-enoyl-[acp]. (3R)-3-Hydroxydecanoyl-[acyl-carrier protein] <=> trans-Dec-2-enoyl-[acp] + H2O (R04535, EC 4.2.1.59). Catalysed by 3-hydroxyacyl-[acyl-carrier protein] dehydratase / trans-2-decenoyl-[acyl-carrier protein] isomerase: AO703_07955; 3-hydroxyacyl-[acyl-carrier-protein] dehydratase: AO703_04155, AO703_08100.
(16) trans-Dec-2-enoyl-[acp] <=> Decanoyl-[acp]. Decanoyl-[acp] + NAD+ <=> trans-Dec-2-enoyl-[acp] + NADH + H+ (R04961, EC 1.3.1.9). Catalysed by enoyl-[acyl-carrier protein] reductase I: AO703_09750; enoyl-[acyl-carrier protein] reductase / trans-2-enoyl-CoA reductase (NAD+): AO703_11380. Alternatively: Decanoyl-[acp] + NADP+ <=> trans-Dec-2-enoyl-[acp] + NADPH + H+ (R04962, EC 1.3.1.10). Catalysed by enoyl-[acyl-carrier protein] reductase I: AO703_09750.
(17) Decanoyl-[acp] + Malonyl-[acyl-carrier protein] => 3-Oxododecanoyl-[acp]. Decanoyl-[acp] + Malonyl-[acyl-carrier protein] <=> 3-Oxododecanoyl-[acp] + CO2 + Acyl-carrier protein (R04963, EC 2.3.1.179, 2.3.1.41). Catalysed by 3-oxoacyl-[acyl-carrier-protein] synthase I: AO703_14865, AO703_20125; 3-oxoacyl-[acyl-carrier-protein] synthase II: AO703_08700, AO703_20140.
(18) 3-Oxododecanoyl-[acp] <=> (3R)-3-Hydroxydodecanoyl-[acyl-carrier protein]. (3R)-3-Hydroxydodecanoyl-[acyl-carrier protein] + NADP+ <=> 3-Oxododecanoyl-[acp] + NADPH + H+ (R04964, EC 1.1.1.100). Catalysed by 3-oxoacyl-[acyl-carrier protein] reductase: AO703_04665, fabG, AO703_18165.
(19) (3R)-3-Hydroxydodecanoyl-[acyl-carrier protein] <=> trans-Dodec-2-enoyl-[acp]. (3R)-3-Hydroxydodecanoyl-[acyl-carrier protein] <=> trans-Dodec-2-enoyl-[acp] + H2O (R04965, EC 4.2.1.59). Catalysed by 3-hydroxyacyl-[acyl-carrier protein] dehydratase / trans-2-decenoyl-[acyl-carrier protein] isomerase: AO703_07955; 3-hydroxyacyl-[acyl-carrier-protein] dehydratase: AO703_04155, AO703_08100.
(20) trans-Dodec-2-enoyl-[acp] <=> Dodecanoyl-[acyl-carrier protein]. Dodecanoyl-[acyl-carrier protein] + NAD+ <=> trans-Dodec-2-enoyl-[acp] + NADH + H+ (R04724, EC 1.3.1.9). Catalysed by enoyl-[acyl-carrier protein] reductase I: AO703_09750; enoyl-[acyl-carrier protein] reductase / trans-2-enoyl-CoA reductase (NAD+): AO703_11380. Alternatively: Dodecanoyl-[acyl-carrier protein] + NADP+ <=> trans-Dodec-2-enoyl-[acp] + NADPH + H+ (R04725, EC 1.3.1.10). Catalysed by enoyl-[acyl-carrier protein] reductase I: AO703_09750.
(21) Dodecanoyl-[acyl-carrier protein] + Malonyl-[acyl-carrier protein] => 3-Oxotetradecanoyl-[acp]. Dodecanoyl-[acyl-carrier protein] + Malonyl-[acyl-carrier protein] <=> 3-Oxotetradecanoyl-[acp] + CO2 + Acyl-carrier protein (R04726, EC 2.3.1.179, 2.3.1.41). Catalysed by 3-oxoacyl-[acyl-carrier-protein] synthase I: AO703_14865, AO703_20125; 3-oxoacyl-[acyl-carrier-protein] synthase II: AO703_08700, AO703_20140.
(22) 3-Oxotetradecanoyl-[acp] <=> (3R)-3-Hydroxytetradecanoyl-[acyl-carrier protein]. (3R)-3-Hydroxytetradecanoyl-[acyl-carrier protein] + NADP+ <=> 3-Oxotetradecanoyl-[acp] + NADPH + H+ (R04566, EC 1.1.1.100). Catalysed by 3-oxoacyl-[acyl-carrier protein] reductase: AO703_04665, fabG, AO703_18165.
(23) (3R)-3-Hydroxytetradecanoyl-[acyl-carrier protein] <=> trans-Tetradec-2-enoyl-[acp]. (3R)-3-Hydroxytetradecanoyl-[acyl-carrier protein] <=> trans-Tetradec-2-enoyl-[acp] + H2O (R04568, EC 4.2.1.59). Catalysed by 3-hydroxyacyl-[acyl-carrier protein] dehydratase / trans-2-decenoyl-[acyl-carrier protein] isomerase: AO703_07955; 3-hydroxyacyl-[acyl-carrier-protein] dehydratase: AO703_04155, AO703_08100.
(24) trans-Tetradec-2-enoyl-[acp] <=> Tetradecanoyl-[acp]. Tetradecanoyl-[acp] + NAD+ <=> trans-Tetradec-2-enoyl-[acp] + NADH + H+ (R04966, EC 1.3.1.9). Catalysed by enoyl-[acyl-carrier protein] reductase I: AO703_09750; enoyl-[acyl-carrier protein] reductase / trans-2-enoyl-CoA reductase (NAD+): AO703_11380. Alternatively: Tetradecanoyl-[acp] + NADP+ <=> trans-Tetradec-2-enoyl-[acp] + NADPH + H+ (R04967, EC 1.3.1.10). Catalysed by enoyl-[acyl-carrier protein] reductase I: AO703_09750.
(25) Tetradecanoyl-[acp] + Malonyl-[acyl-carrier protein] => 3-Oxohexadecanoyl-[acp]. Tetradecanoyl-[acp] + Malonyl-[acyl-carrier protein] <=> 3-Oxohexadecanoyl-[acp] + CO2 + Acyl-carrier protein (R04968, EC 2.3.1.179, 2.3.1.41). Catalysed by 3-oxoacyl-[acyl-carrier-protein] synthase I: AO703_14865, AO703_20125; 3-oxoacyl-[acyl-carrier-protein] synthase II: AO703_08700, AO703_20140.
(26) 3-Oxohexadecanoyl-[acp] <=> (3R)-3-Hydroxypalmitoyl-[acyl-carrier protein]. (3R)-3-Hydroxypalmitoyl-[acyl-carrier protein] + NADP+ <=> 3-Oxohexadecanoyl-[acp] + NADPH + H+ (R04543, EC 1.1.1.100). Catalysed by 3-oxoacyl-[acyl-carrier protein] reductase: AO703_04665, fabG, AO703_18165.
(27) (3R)-3-Hydroxypalmitoyl-[acyl-carrier protein] <=> trans-Hexadec-2-enoyl-[acp]. (3R)-3-Hydroxypalmitoyl-[acyl-carrier protein] <=> trans-Hexadec-2-enoyl-[acp] + H2O (R04544, EC 4.2.1.59). Catalysed by 3-hydroxyacyl-[acyl-carrier protein] dehydratase / trans-2-decenoyl-[acyl-carrier protein] isomerase: AO703_07955; 3-hydroxyacyl-[acyl-carrier-protein] dehydratase: AO703_04155, AO703_08100.
(28) trans-Hexadec-2-enoyl-[acp] <=> Hexadecanoyl-[acp]. Hexadecanoyl-[acp] + NAD+ <=> trans-Hexadec-2-enoyl-[acp] + NADH + H+ (R04969, EC 1.3.1.9). Catalysed by enoyl-[acyl-carrier protein] reductase I: AO703_09750; enoyl-[acyl-carrier protein] reductase / trans-2-enoyl-CoA reductase (NAD+): AO703_11380. Alternatively: Hexadecanoyl-[acp] + NADP+ <=> trans-Hexadec-2-enoyl-[acp] + NADPH + H+ (R04970, EC 1.3.1.10). Catalysed by enoyl-[acyl-carrier protein] reductase I: AO703_09750.

Fatty acid biosynthesis, initiation (module M00082, complete in this genome)
(1) Acetyl-CoA <=> Malonyl-CoA. ATP + Acetyl-CoA + HCO3- <=> ADP + Orthophosphate + Malonyl-CoA (R00742, EC 6.4.1.2). Catalysed by acetyl-CoA carboxylase, biotin carboxylase subunit: AO703_19155; acetyl-CoA carboxylase carboxyl transferase subunit alpha: AO703_04180; acetyl-CoA carboxylase carboxyl transferase subunit beta: AO703_14830; acetyl-CoA carboxylase biotin carboxyl carrier protein: AO703_19150.
(2) Malonyl-CoA => Malonyl-[acyl-carrier protein]. Malonyl-CoA + Acyl-carrier protein <=> CoA + Malonyl-[acyl-carrier protein] (R01626, EC 2.3.1.39). Catalysed by [acyl-carrier-protein] S-malonyltransferase: AO703_08685.
(3) From the substrate of step 1: Acetyl-CoA => Acetyl-[acyl-carrier protein]. Reaction R01624. No gene is listed for this step.
(4) Acetyl-[acyl-carrier protein] + Malonyl-[acyl-carrier protein] => Acetoacetyl-[acp]. Reaction R04355 (AO703_14865, AO703_20125, AO703_08700, AO703_20140), as in step 1 of module M00083.
  Alternative to steps 3-4: Acetyl-CoA + Malonyl-[acyl-carrier protein] => Acetoacetyl-[acp]. Acetyl-CoA + Malonyl-[acyl-carrier protein] <=> Acetoacetyl-[acp] + CoA + CO2 (R10707, EC 2.3.1.180). Catalysed by 3-oxoacyl-[acyl-carrier-protein] synthase III: AO703_08680.

Further reactions
  Hexadecanoic acid => Palmitoyl-CoA. ATP + Hexadecanoic acid + CoA <=> AMP + Palmitoyl-CoA + Diphosphate (R01280, EC 6.2.1.3). Catalysed by long-chain-fatty-acid---CoA ligase: AO703_12250.
  Acyl-[acyl-carrier protein] + Malonyl-[acyl-carrier protein] => 3-Oxoacyl-[acyl-carrier protein]. Acyl-[acyl-carrier protein] + Malonyl-[acyl-carrier protein] <=> 3-Oxoacyl-[acyl-carrier protein] + CO2 + Acyl-carrier protein (R02768, EC 2.3.1.179, 2.3.1.41). Catalysed by 3-oxoacyl-[acyl-carrier-protein] synthase I: AO703_14865, AO703_20125; 3-oxoacyl-[acyl-carrier-protein] synthase II: AO703_08700, AO703_20140.
  3-Oxoacyl-[acyl-carrier protein] <=> (3R)-3-Hydroxyacyl-[acyl-carrier protein]. (3R)-3-Hydroxyacyl-[acyl-carrier protein] + NADP+ <=> 3-Oxoacyl-[acyl-carrier protein] + NADPH + H+ (R02767, EC 1.1.1.100). Catalysed by 3-oxoacyl-[acyl-carrier protein] reductase: AO703_04665, fabG, AO703_18165.
  (3R)-3-Hydroxyacyl-[acyl-carrier protein] <=> trans-2,3-Dehydroacyl-[acyl-carrier protein]. (3R)-3-Hydroxyacyl-[acyl-carrier protein] <=> trans-2,3-Dehydroacyl-[acyl-carrier protein] + H2O (R10208, EC 4.2.1.59). Catalysed by 3-hydroxyacyl-[acyl-carrier protein] dehydratase / trans-2-decenoyl-[acyl-carrier protein] isomerase: AO703_07955; 3-hydroxyacyl-[acyl-carrier-protein] dehydratase: AO703_04155, AO703_08100.
  trans-2,3-Dehydroacyl-[acyl-carrier protein] <=> Acyl-[acyl-carrier protein]. Acyl-[acyl-carrier protein] + NAD+ <=> trans-2,3-Dehydroacyl-[acyl-carrier protein] + NADH + H+ (R01403, EC 1.3.1.9). Catalysed by enoyl-[acyl-carrier protein] reductase I: AO703_09750; enoyl-[acyl-carrier protein] reductase / trans-2-enoyl-CoA reductase (NAD+): AO703_11380.
  trans-2,3-Dehydroacyl-[acyl-carrier protein] <=> Acyl-[acyl-carrier protein]. Acyl-[acyl-carrier protein] + NADP+ <=> trans-2,3-Dehydroacyl-[acyl-carrier protein] + NADPH + H+ (R01404, EC 1.3.1.10). Catalysed by enoyl-[acyl-carrier protein] reductase I: AO703_09750.
  Hexadecanoyl-[acp] + Malonyl-[acyl-carrier protein] => 3-Oxostearoyl-[acp]. Hexadecanoyl-[acp] + Malonyl-[acyl-carrier protein] <=> 3-Oxostearoyl-[acp] + Acyl-carrier protein + CO2 (R07762, EC 2.3.1.179, 2.3.1.41). Catalysed by 3-oxoacyl-[acyl-carrier-protein] synthase I: AO703_14865, AO703_20125; 3-oxoacyl-[acyl-carrier-protein] synthase II: AO703_08700, AO703_20140.
  3-Oxostearoyl-[acp] <=> (3R)-3-Hydroxyoctadecanoyl-[acyl-carrier protein]. 3-Oxostearoyl-[acp] + NADPH + H+ <=> (3R)-3-Hydroxyoctadecanoyl-[acyl-carrier protein] + NADP+ (R07763, EC 1.1.1.100). Catalysed by 3-oxoacyl-[acyl-carrier protein] reductase: AO703_04665, fabG, AO703_18165.
  (3R)-3-Hydroxyoctadecanoyl-[acyl-carrier protein] <=> (2E)-Octadecenoyl-[acp]. (3R)-3-Hydroxyoctadecanoyl-[acyl-carrier protein] <=> (2E)-Octadecenoyl-[acp] + H2O (R07764, EC 2.3.1.-, 4.2.1.-). Catalysed by 3-hydroxyacyl-[acyl-carrier-protein] dehydratase: AO703_04155, AO703_08100.
  (2E)-Octadecenoyl-[acp] <=> Octadecanoyl-[acyl-carrier protein]. (2E)-Octadecenoyl-[acp] + NADH + H+ <=> Octadecanoyl-[acyl-carrier protein] + NAD+ (R07765, EC 1.3.1.9). Catalysed by enoyl-[acyl-carrier protein] reductase I: AO703_09750.
  trans-Dec-2-enoyl-[acp] <=> cis-Dec-3-enoyl-[acp] (R07639, EC 5.3.3.14). Catalysed by 3-hydroxyacyl-[acyl-carrier protein] dehydratase / trans-2-decenoyl-[acyl-carrier protein] isomerase: AO703_07955.
  Long-chain fatty acid => Long-chain acyl-CoA. ATP + Long-chain fatty acid + CoA <=> AMP + Diphosphate + Long-chain acyl-CoA (R00390, EC 6.2.1.3). Catalysed by long-chain-fatty-acid---CoA ligase: AO703_12250.

Other genes on the map
  AO703_08695: acyl carrier protein [K02078]
  AO703_20075: acyl carrier protein [K02078]
  AO703_20080: acyl carrier protein [K02078]

Modules complete in this genome
  beta-Oxidation, acyl-CoA synthesis (M00086)
  Fatty acid biosynthesis, initiation (M00082)
  Fatty acid biosynthesis, elongation (M00083)
